Lactobacillus fermentum 28-3-CHN (Tjmoutinho/Lactobacillus): Glyoxylate and dicarboxylate metabolism
Organism: Limosilactobacillus fermentum
4 reactions and 3 genes.
The model file names no subsystems; reactions are grouped by the subsystem or pathway that their identifiers have in BiGG, VMH, KEGG or MetaCyc, so a group may be only a fragment of its pathway.

1. Glycolate:NADP+ oxidoreductase, EC 1.1.1.26, 1.1.1.79
   NADP + Glycolate <-> NADPH + Glyoxalate + H+  (cytosol)
   Genes: 575599_._3_._peg_._1699 and 575599_._3_._peg_._1699

2. Glycolate:NAD+ oxidoreductase, EC 1.1.1.26, 1.1.1.29, 1.1.99.14
   NAD + Glycolate <-> NADH + Glyoxalate + H+  (cytosol)
   Genes: (575599_._3_._peg_._1699 and 575599_._3_._peg_._1699) or 575599_._3_._peg_._1699

3. glycine synthase, EC 1.4.4.2, 1.8.1.4, 2.1.2.10
   NAD + Glycine + Tetrahydrofolate <-> NADH + CO2 + NH3 + 5-10-Methylenetetrahydrofolate  (cytosol)
   Genes: 575599_._3_._peg_._1792

4. hydroxypyruvate carboxy-lyase (glycolaldehyde-forming), EC 4.1.1.40
   H+ + Hydroxypyruvate <-> CO2 + Glycolaldehyde  (cytosol)
   Genes: 575599_._3_._peg_._1045

Genes: 575599_._3_._peg_._1699, 575599_._3_._peg_._1792, 575599_._3_._peg_._1045